Path2Models BMID000000140413: Glutathione metabolism
Organism: Pirellula staleyi (strain ATCC 27377 / DSM 6068 / ICPB 4128)
10 reactions and 8 genes.
The model assigns no subsystems; reactions are grouped by the KEGG pathway of their KEGG reaction, so a group may be only a fragment of its pathway. Arrows are two-way because the pipeline did not curate directions.

- CO(2) + D-ribulose 5-phosphate(2-) + NADPH ⇌ 6-phosphonatooxy-D-gluconate + NADP(+) in the intracellular. 6-phospho-D-gluconate:NADP+ 2-oxidoreductase (decarboxylating) (EC 1.1.1.-, 1.1.1.44), encoded by Psta_2486. KEGG R01528.
- H(+) + 6-O-phosphono-D-glucono-1,5-lactone + NADPH ⇌ NADP(+) + beta-D-glucose 6-phosphate(2-) in the intracellular. D-glucose-6-phosphate:NADP+ 1-oxidoreductase (EC 1.1.1.49), encoded by Psta_2488. KEGG R00835, R02736.
- CO(2) + 2-oxoglutarate + NADPH ⇌ NADP(+) + isocitrate(3-) in the intracellular. Isocitrate:NADP+ oxidoreductase (decarboxylating) (EC 1.1.1.42), encoded by Psta_0983. KEGG R00267.
- H2O + R-S-Glutathione ⇌ H(+) + R-S-Cysteinylglycine + L-glutamate in the intracellular. (5-Glutamyl)-peptide:amino-acid 5-glutamyltransferase (EC 2.3.2.2), encoded by Psta_3815. KEGG R03916.
- H2O + R-S-Cysteinylglycine ⇌ S-alkyl-L-cysteine + glycine in the intracellular. R04951 (EC 3.4.11.1, 3.4.11.2, 3.4.11.23, 3.4.13.-), encoded by Psta_3538 or Psta_1049. KEGG R04951.
- H2O + L-cysteinylglycine ⇌ glycine + L-cysteine zwitterion in the intracellular. L-cysteinylglycine dipeptidase (EC 3.4.11.1, 3.4.11.2, 3.4.11.23, 3.4.13.-, 3.4.13.18, 3.4.13.3), encoded by Psta_3538 or Psta_1049. KEGG R00899.
- H2O + glutathione ⇌ L-cysteinylglycine + L-glutamate in the intracellular. glutathione gamma-glutamylaminopeptidase (EC 2.3.2.2, 3.4.11.4, 3.4.19.13), encoded by Psta_3815. KEGG R00494.
- H(+) + an L-amino acid + glutathione ⇌ 5-L-glutamyl amino acid + L-cysteinylglycine in the intracellular. glutathione:L-amino-acid 5-glutamyltransferase (EC 2.3.2.2), encoded by Psta_3815. KEGG R01262.
- 2 H2O + ATP + 5-oxo-L-prolinate ⇌ H(+) + ADP + L-glutamate + phosphate in the intracellular. 5-oxo-L-proline amidohydrolase (ATP-hydrolysing) (EC 3.5.2.9), encoded by Psta_2151. KEGG R00251.
- hydrogen peroxide + 2 glutathione ⇌ glutathione disulfide(2-) + 2 H2O in the intracellular. glutathione:hydrogen-peroxide oxidoreductase (EC 1.11.1.9), encoded by Psta_0874. KEGG R00274.

Genes: Psta_2486, Psta_2488, Psta_3538, Psta_1049, Psta_3815, Psta_0874, Psta_2151, Psta_0983